CHCC4895 (Chrats-Melkonian/mi_cheese): Threonine and Lysine Metabolism
Organism: an organism or community that the file does not name
13 reactions and 11 genes.
The model file names no subsystems; reactions are grouped by the subsystem or pathway that their identifiers have in BiGG, VMH, KEGG or MetaCyc, so a group may be only a fragment of its pathway.

reaction | equation | compartment | EC | gene rule | PMID
Aspartate kinase | L-Aspartate + ATP <-> 4-Phospho-L-aspartate + ADP | cytosol | 2.7.2.4 | CHCC4895_ID_3_7 | -
Aspartate-semialdehyde dehydrogenase | L-Aspartate 4-semialdehyde + NADP+ + Phosphate <-> 4-Phospho-L-aspartate + H+ + NADPH | cytosol | 1.2.1.11 | CHCC4895_ID_2_64 | -
L-allo-threonine dehydrogenase | L-Allo-threonine + NADP+ <-> L-2-Amino-3-oxobutanoate + H+ + NADPH | cytosol | 1.1.1.381 | CHCC4895_ID_9_29 | -
Homoserine dehydrogenase (NADPH) | L-Homoserine + NADP+ <-> L-Aspartate 4-semialdehyde + H+ + NADPH | cytosol | 1.1.1.3 | CHCC4895_ID_3_85 | -
Dihydrodipicolinate synthase | L-Aspartate 4-semialdehyde + Pyruvate -> 2,3-Dihydrodipicolinate + H+ + 2 H2O | cytosol | - | CHCC4895_ID_2_63 | -
Dihydrodipicolinate reductase (NADPH) | 2,3-Dihydrodipicolinate + H+ + NADPH -> NADP+ + 2,3,4,5-Tetrahydrodipicolinate | cytosol | 1.3.1.26 | CHCC4895_ID_3_44 | -
Tetrahydrodipicolinate succinylase | H2O + Succinyl-CoA + 2,3,4,5-Tetrahydrodipicolinate -> CoA + N-Succinyl-2-L-amino-6-oxoheptanedioate | cytosol | 2.3.1.117 | CHCC4895_ID_12_56 | -
Succinyldiaminopimelate transaminase | 2-Oxoglutarate + N-Succinyl-LL-2,6-diaminoheptanedioate <-> L-Glutamate + N-Succinyl-2-L-amino-6-oxoheptanedioate | cytosol | 2.6.1.17 | - | -
Homoserine kinase | ATP + L-Homoserine -> ADP + H+ + O-Phospho-L-homoserine | cytosol | 2.7.1.39 | CHCC4895_ID_3_86 | -
Threonine synthase | H2O + O-Phospho-L-homoserine -> Phosphate + L-Threonine | cytosol | 4.2.3.1 | CHCC4895_ID_12_15 | -
Succinyl-diaminopimelate desuccinylase | H2O + N-Succinyl-LL-2,6-diaminoheptanedioate -> LL-2,6-Diaminoheptanedioate + Succinate | cytosol | 3.5.1.18 | CHCC4895_ID_14_33 | -
Diaminopimelate epimerase | LL-2,6-Diaminoheptanedioate <-> Meso-2,6-Diaminoheptanedioate | cytosol | 5.1.1.7 | - | -
Diaminopimelate decarboxylase | Meso-2,6-Diaminoheptanedioate + H+ -> CO2 + L-Lysine | cytosol | 4.1.1.20 | CHCC4895_ID_26_70 | -

Genes: CHCC4895_ID_2_64, CHCC4895_ID_3_7, CHCC4895_ID_9_29, CHCC4895_ID_26_70, CHCC4895_ID_3_44, CHCC4895_ID_2_63, CHCC4895_ID_3_85, CHCC4895_ID_3_86, CHCC4895_ID_14_33, CHCC4895_ID_12_56, CHCC4895_ID_12_15